A KEGG organism pathway
Organism: Bradyrhizobium brasilense 5G1B (Prokaryotes > Bacteria > Alphaproteobacteria > Bradyrhizobium)
Derived from the reference map by orthology, which does not show that the pathway is active here.

Interactions and regulation (reference wiring, genes placed by orthology)
  QA635_33965 [bjaI] is linked to QA635_07235 [bjaR1]/QA635_24785 [bjaR1] via N-(4-Coumaroyl)-L-homoserine lactone.
  QA635_07235 [bjaR1]/QA635_24785 [bjaR1] induces expression of QA635_33965 [bjaI].
  QA635_07660 [traI] is linked to QA635_07665 [traR] via N-(3-Oxooctanoyl)homoserine lactone.
  QA635_07665 [traR] induces expression of QA635_07660 [traI] and trbB group (trbB, trbE, trbJ, trbL, trbF, trbG, QA635_04110 [trbC], QA635_31500 [trbC], QA635_04115 [trbD], QA635_31495 [trbD], QA635_04150 [trbI], QA635_31460 [trbI]).
  QA635_02600 [crp] group (QA635_02600 [crp], QA635_11425 [crp], QA635_15320 [crp], QA635_15685 [crp]) induces expression of QA635_40980 [zur].

Genes
  hfq (QA635_21855): RNA chaperone Hfq [K03666]
  QA635_23190: 3-deoxy-7-phosphoheptulonate synthase [K01626; EC 2.5.1.54]
  QA635_25870: 3-deoxy-7-phosphoheptulonate synthase class II [K01626; EC 2.5.1.54]
  QA635_17205: PhzF family phenazine biosynthesis protein [K06998; EC 5.3.3.17]
  QA635_12595: response regulator transcription factor [K07667]
  QA635_33965: acyl-homoserine-lactone synthase [K18096; EC 2.3.1.228, 2.3.1.229, 2.3.1.-]
  QA635_07235: LuxR family transcriptional regulator [K18098]
  QA635_24785: LuxR C-terminal-related transcriptional regulator [K18098]
  QA635_07660: acyl-homoserine-lactone synthase [K22955; EC 2.3.1.184]
  QA635_07665: LuxR family transcriptional regulator [K19732]
  trbB (QA635_04105): P-type conjugative transfer ATPase TrbB [K20527; EC 7.4.2.8]
  trbB (QA635_31505): P-type conjugative transfer ATPase TrbB [K20527; EC 7.4.2.8]
  QA635_04110: TrbC/VirB2 family protein [K20528]
  QA635_31500: TrbC/VirB2 family protein [K20528]
  QA635_04115: VirB3 family type IV secretion system protein [K20529]
  QA635_31495: VirB3 family type IV secretion system protein [K20529]
  trbE (QA635_04120): conjugal transfer protein TrbE [K20530; EC 7.4.2.8]
  trbE (QA635_31490): conjugal transfer protein TrbE [K20530; EC 7.4.2.8]
  trbJ (QA635_04125): P-type conjugative transfer protein TrbJ [K20266]
  trbJ (QA635_31485): P-type conjugative transfer protein TrbJ [K20266]
  trbL (QA635_04135): P-type conjugative transfer protein TrbL [K07344]
  trbL (QA635_31475): P-type conjugative transfer protein TrbL [K07344]
  trbF (QA635_04140): conjugal transfer protein TrbF [K20531]
  trbF (QA635_31470): conjugal transfer protein TrbF [K20531]
  trbG (QA635_04145): P-type conjugative transfer protein TrbG [K20532]
  trbG (QA635_31465): P-type conjugative transfer protein TrbG [K20532]
  QA635_04150: TrbI/VirB10 family protein [K20533]
  QA635_31460: TrbI/VirB10 family protein [K20533]
  QA635_15290: ABC transporter substrate-binding protein [K02055]
  QA635_33315: ABC transporter substrate-binding protein [K02055]
  QA635_15295: ABC transporter permease [K02053]
  QA635_15300: ABC transporter permease subunit [K02053]
  QA635_33305: ABC transporter permease subunit [K02053]
  QA635_15305: ABC transporter ATP-binding protein [K02052]
  QA635_33310: ABC transporter ATP-binding protein [K02052]
  QA635_03110: ABC transporter substrate-binding protein [K01999]
  QA635_03145: ABC transporter substrate-binding protein [K01999]
  QA635_03255: ABC transporter substrate-binding protein [K01999]
  QA635_04750: ABC transporter substrate-binding protein [K01999]
  QA635_04790: ABC transporter substrate-binding protein [K01999]
  QA635_05705: ABC transporter substrate-binding protein [K01999]
  QA635_05890: ABC transporter substrate-binding protein [K01999]
  QA635_06365: ABC transporter substrate-binding protein [K01999]
  QA635_07700: ABC transporter substrate-binding protein [K01999]
  QA635_09225: ABC transporter substrate-binding protein [K01999]
  QA635_09455: ABC transporter substrate-binding protein [K01999]
  QA635_09560: branched-chain amino acid ABC transporter substrate-binding protein [K01999]
  QA635_09720: ABC transporter substrate-binding protein [K01999]
  QA635_10880: ABC transporter substrate-binding protein [K01999]
  QA635_11060: ABC transporter substrate-binding protein [K01999]
  QA635_11665: ABC transporter substrate-binding protein [K01999]
  QA635_12470: ABC transporter substrate-binding protein [K01999]
  QA635_12720: ABC transporter substrate-binding protein [K01999]
  QA635_12910: ABC transporter substrate-binding protein [K01999]
  QA635_13185: ABC transporter substrate-binding protein [K01999]
  QA635_13700: ABC transporter substrate-binding protein [K01999]
  QA635_13995: ABC transporter substrate-binding protein [K01999]
  QA635_14260: transporter substrate-binding domain-containing protein [K01999]
  QA635_14850: ABC transporter substrate-binding protein [K01999]
  QA635_15260: ABC transporter substrate-binding protein [K01999]
  QA635_15660: ABC transporter substrate-binding protein [K01999]
  QA635_15720: ABC transporter substrate-binding protein [K01999]
  QA635_15790: ABC transporter substrate-binding protein [K01999]
  QA635_16735: ABC transporter substrate-binding protein [K01999]
  QA635_17060: branched-chain amino acid ABC transporter substrate-binding protein [K01999]
  QA635_18450: ABC transporter substrate-binding protein [K01999]
  QA635_18665: ABC transporter substrate-binding protein [K01999]
  QA635_20045: ABC transporter substrate-binding protein [K01999]
  QA635_20710: ABC transporter substrate-binding protein [K01999]
  QA635_23510: ABC transporter substrate-binding protein [K01999]
  QA635_24555: ABC transporter substrate-binding protein [K01999]
  QA635_24665: ABC transporter substrate-binding protein [K01999]
  QA635_25125: ABC transporter substrate-binding protein [K01999]
  QA635_25475: ABC transporter substrate-binding protein [K01999]
  QA635_26390: ABC transporter substrate-binding protein [K01999]
  QA635_26750: ABC transporter substrate-binding protein [K01999]
  QA635_26900: transporter substrate-binding domain-containing protein [K01999]
  QA635_27240: ABC transporter substrate-binding protein [K01999]
  QA635_28005: ABC transporter substrate-binding protein [K01999]
  QA635_28025: ABC transporter substrate-binding protein [K01999]
  QA635_28635: ABC transporter substrate-binding protein [K01999]
  QA635_28725: amino acid ABC transporter substrate-binding protein [K01999]
  QA635_28915: ABC transporter substrate-binding protein [K01999]
  QA635_29575: ABC transporter substrate-binding protein [K01999]
  QA635_29725: ABC transporter substrate-binding protein [K01999]
  QA635_29880: ABC transporter substrate-binding protein [K01999]
  QA635_31090: ABC transporter substrate-binding protein [K01999]
  QA635_31260: ABC transporter substrate-binding protein [K01999]
  QA635_31315: ABC transporter substrate-binding protein [K01999]
  QA635_32015: branched-chain amino acid ABC transporter substrate-binding protein [K01999]
  QA635_32355: branched-chain amino acid ABC transporter substrate-binding protein [K01999]
  QA635_34015: ABC transporter substrate-binding protein [K01999]
  QA635_34025: ABC transporter substrate-binding protein [K01999]
  QA635_36795: branched-chain amino acid ABC transporter substrate-binding protein [K01999]
  QA635_39305: ABC transporter substrate-binding protein [K01999]
  QA635_39310: ABC transporter substrate-binding protein [K01999]
  QA635_39315: ABC transporter substrate-binding protein [K01999]
  QA635_39320: ABC transporter substrate-binding protein [K01999]
  QA635_39325: ABC transporter substrate-binding protein [K01999]
  QA635_39380: ABC transporter substrate-binding protein [K01999]
  QA635_39790: ABC transporter substrate-binding protein [K01999]
  QA635_40310: ABC transporter substrate-binding protein [K01999]
  QA635_40355: ABC transporter substrate-binding protein [K01999]
  QA635_40465: ABC transporter substrate-binding protein [K01999]
  QA635_40500: ABC transporter substrate-binding protein [K01999]
  QA635_40800: substrate-binding protein [K01999]
  QA635_41000: ABC transporter substrate-binding protein [K01999]
  QA635_41045: ABC transporter substrate-binding protein [K01999]
  QA635_41155: ABC transporter substrate-binding protein [K01999]
  QA635_41160: ABC transporter substrate-binding protein [K01999]
  QA635_04795: branched-chain amino acid ABC transporter permease [K01997]
  QA635_09230: branched-chain amino acid ABC transporter permease [K01997]
  QA635_09460: branched-chain amino acid ABC transporter permease [K01997]
  QA635_09710: branched-chain amino acid ABC transporter permease [K01997]
  QA635_10870: branched-chain amino acid ABC transporter permease [K01997]
  QA635_13705: branched-chain amino acid ABC transporter permease [K01997]
  QA635_14080: branched-chain amino acid ABC transporter permease [K01997]
  QA635_14855: branched-chain amino acid ABC transporter permease [K01997]
  QA635_15265: branched-chain amino acid ABC transporter permease [K01997]
  QA635_15670: branched-chain amino acid ABC transporter permease [K01997]
  QA635_15730: branched-chain amino acid ABC transporter permease [K01997]
  QA635_17085: branched-chain amino acid ABC transporter permease LivH [K01997]
  QA635_24660: branched-chain amino acid ABC transporter permease [K01997]
  QA635_25115: branched-chain amino acid ABC transporter permease [K01997]
  QA635_26380: branched-chain amino acid ABC transporter permease [K01997]
  QA635_26735: branched-chain amino acid ABC transporter permease [K01997]
  QA635_28020: branched-chain amino acid ABC transporter permease [K01997]
  QA635_28630: branched-chain amino acid ABC transporter permease [K01997]
  QA635_28720: branched-chain amino acid ABC transporter permease [K01997]
  QA635_28910: branched-chain amino acid ABC transporter permease [K01997]
  QA635_29580: branched-chain amino acid ABC transporter permease [K01997]
  QA635_29720: ABC transporter permease [K01997, K01998]
  QA635_31250: branched-chain amino acid ABC transporter permease [K01997]
  QA635_34000: branched-chain amino acid ABC transporter permease [K01997]
  QA635_36800: branched-chain amino acid ABC transporter permease [K01997]
  QA635_39295: branched-chain amino acid ABC transporter permease [K01997]
  QA635_39360: branched-chain amino acid ABC transporter permease [K01997]
  QA635_39815: branched-chain amino acid ABC transporter permease [K01997]
  QA635_40805: branched-chain amino acid ABC transporter permease [K01997]
  QA635_04800: branched-chain amino acid ABC transporter permease [K01998]
  QA635_09465: branched-chain amino acid ABC transporter ATP-binding protein/permease [K01995, K01996, K01998]
  QA635_09705: branched-chain amino acid ABC transporter permease [K01998]
  QA635_10875: branched-chain amino acid ABC transporter permease [K01998]
  QA635_13710: ATP-binding cassette domain-containing protein [K01995, K01998]
  QA635_14085: branched-chain amino acid ABC transporter permease [K01998]
  QA635_14860: branched-chain amino acid ABC transporter permease [K01998]
  QA635_15270: branched-chain amino acid ABC transporter permease [K01998]
  QA635_15665: branched-chain amino acid ABC transporter permease [K01998]
  QA635_15735: branched-chain amino acid ABC transporter permease [K01998]
  livM (QA635_17080): high-affinity branched-chain amino acid ABC transporter permease LivM [K01998]
  QA635_24655: branched-chain amino acid ABC transporter permease [K01998]
  QA635_25120: branched-chain amino acid ABC transporter permease [K01998]
  QA635_26385: branched-chain amino acid ABC transporter permease [K01998]
  QA635_26730: branched-chain amino acid ABC transporter permease [K01998]
  QA635_28015: branched-chain amino acid ABC transporter permease [K01998]
  QA635_28625: branched-chain amino acid ABC transporter ATP-binding protein/permease [K01995, K01998]
  QA635_28715: branched-chain amino acid ABC transporter permease [K01998]
  QA635_28905: branched-chain amino acid ABC transporter permease [K01998]
  QA635_29585: branched-chain amino acid ABC transporter permease [K01998]
  QA635_31255: branched-chain amino acid ABC transporter permease [K01998]
  QA635_33995: branched-chain amino acid ABC transporter permease [K01998]
  QA635_36805: branched-chain amino acid ABC transporter permease [K01998]
  QA635_39300: branched-chain amino acid ABC transporter permease [K01998]
  QA635_39365: branched-chain amino acid ABC transporter ATP-binding protein/permease [K01995, K01998]
  QA635_39810: branched-chain amino acid ABC transporter permease [K01998]
  QA635_40810: branched-chain amino acid ABC transporter ATP-binding protein/permease [K01995, K01998]
  QA635_04805: ABC transporter ATP-binding protein [K01995]
  QA635_09700: ABC transporter ATP-binding protein [K01995]
  QA635_10865: ABC transporter ATP-binding protein [K01995]
  QA635_14070: ABC transporter ATP-binding protein [K01995]
  QA635_14870: ABC transporter ATP-binding protein [K01995]
  QA635_15275: ABC transporter ATP-binding protein [K01995]
  QA635_15680: ABC transporter ATP-binding protein [K01995]
  QA635_15740: ABC transporter ATP-binding protein [K01995]
  QA635_17075: ABC transporter ATP-binding protein [K01995]
  QA635_24675: ABC transporter ATP-binding protein [K01995]
  QA635_25110: ABC transporter ATP-binding protein [K01995]
  QA635_26365: ATP-binding cassette domain-containing protein [K01995]
  QA635_26745: ABC transporter ATP-binding protein [K01995]
  QA635_28900: ABC transporter ATP-binding protein [K01995]
  QA635_29590: ABC transporter ATP-binding protein [K01995]
  QA635_29715: ABC transporter ATP-binding protein [K01995]
  QA635_31240: ABC transporter ATP-binding protein [K01995]
  QA635_34010: ABC transporter ATP-binding protein [K01995]
  QA635_36810: ABC transporter ATP-binding protein [K01995]
  QA635_39285: ABC transporter ATP-binding protein [K01995]
  QA635_39805: ABC transporter ATP-binding protein [K01995]
  QA635_04810: ABC transporter ATP-binding protein [K01996]
  QA635_09245: ABC transporter ATP-binding protein [K01996]
  QA635_10885: ABC transporter ATP-binding protein [K01996]
  QA635_13715: ABC transporter ATP-binding protein [K01996]
  QA635_14075: ABC transporter ATP-binding protein [K01996]
  QA635_14875: ABC transporter ATP-binding protein [K01996]
  QA635_15280: ABC transporter ATP-binding protein [K01996]
  QA635_15655: ABC transporter ATP-binding protein [K01996]
  QA635_15745: ABC transporter ATP-binding protein [K01996]
  QA635_17065: ABC transporter ATP-binding protein [K01996]
  QA635_24670: ABC transporter ATP-binding protein [K01996]
  QA635_25130: ABC transporter ATP-binding protein [K01996]
  QA635_26375: ABC transporter ATP-binding protein [K01996]
  QA635_26740: ABC transporter ATP-binding protein [K01996]
  QA635_28620: ABC transporter ATP-binding protein [K01996]
  QA635_28705: ABC transporter ATP-binding protein [K01996]
  QA635_28895: ABC transporter ATP-binding protein [K01996]
  QA635_29595: ABC transporter ATP-binding protein [K01996]
  QA635_29710: ABC transporter ATP-binding protein [K01996]
  QA635_31235: ABC transporter ATP-binding protein [K01996]
  QA635_34005: ATP-binding cassette domain-containing protein [K01996]
  QA635_36815: ABC transporter ATP-binding protein [K01996]
  QA635_39290: ABC transporter ATP-binding protein [K01996]
  QA635_39370: ABC transporter ATP-binding protein [K01996]
  QA635_39800: ABC transporter ATP-binding protein [K01996]
  QA635_40815: ABC transporter ATP-binding protein [K01996]
  QA635_20265: N-acyl homoserine lactonase family protein [K13075; EC 3.1.1.81]
  QA635_40300: N-acyl homoserine lactonase family protein [K13075; EC 3.1.1.81]
  QA635_03155: AMP-binding protein [K01897; EC 6.2.1.3]
  QA635_03205: AMP-binding protein [K01897; EC 6.2.1.3]
  QA635_05700: acyl-CoA synthetase [K01897; EC 6.2.1.3]
  QA635_07685: AMP-binding protein [K01897; EC 6.2.1.3]
  QA635_11010: AMP-binding protein [K01897; EC 6.2.1.3]
  QA635_15675: long-chain fatty acid--CoA ligase [K01897; EC 6.2.1.3]
  QA635_25105: AMP-binding protein [K01897; EC 6.2.1.3]
  QA635_25390: AMP-binding protein [K01897; EC 6.2.1.3]
  QA635_25745: long-chain fatty acid--CoA ligase [K01897; EC 6.2.1.3]
  QA635_26300: AMP-binding protein [K01897; EC 6.2.1.3]
  QA635_28755: acyl-CoA synthetase [K01897; EC 6.2.1.3]
  QA635_31245: AMP-binding protein [K01897; EC 6.2.1.3]
  QA635_31310: long-chain fatty acid--CoA ligase [K01897; EC 6.2.1.3]
  QA635_33095: class I adenylate-forming enzyme family protein [K01897; EC 6.2.1.3]
  QA635_37660: long-chain fatty acid--CoA ligase [K01897; EC 6.2.1.3]
  pimA (QA635_39270): dicarboxylate--CoA ligase PimA [K01897; EC 6.2.1.3]
  QA635_39795: AMP-dependent synthetase/ligase [K01897; EC 6.2.1.3]
  QA635_02600: Crp/Fnr family transcriptional regulator [K10914]
  QA635_11425: cyclic nucleotide-binding domain-containing protein [K10914]
  QA635_15320: Crp/Fnr family transcriptional regulator [K10914]
  QA635_15685: Crp/Fnr family transcriptional regulator [K10914]
  QA635_40980: transcriptional repressor [K09823]
  ribD (QA635_20400): bifunctional diaminohydroxyphosphoribosylaminopyrimidine deaminase/5-amino-6-(5-phosphoribosylamino)uracil reductase RibD [K11752; EC 3.5.4.26, 1.1.1.193]
  QA635_24020: DMT family transporter [K09936]
  QA635_16885: efflux RND transporter periplasmic adaptor subunit [K18306]
  QA635_29205: efflux RND transporter periplasmic adaptor subunit [K18306]
  QA635_16890: efflux RND transporter permease subunit [K18307]
  QA635_29200: multidrug efflux RND transporter permease subunit [K18307]
  QA635_21720: efflux transporter outer membrane subunit [K18139]
  QA635_23635: efflux transporter outer membrane subunit [K18139]
  QA635_02610: ABC transporter substrate-binding protein [K02035]
  QA635_03190: ABC transporter substrate-binding protein [K02035]
  QA635_04685: ABC transporter substrate-binding protein [K02035]
  QA635_11275: peptide ABC transporter substrate-binding protein [K02035]
  QA635_14375: ABC transporter substrate-binding protein [K02035]
  QA635_17345: ABC transporter substrate-binding protein [K02035]
  QA635_17485: ABC transporter substrate-binding protein [K02035]
  QA635_17680: ABC transporter substrate-binding protein [K02035]
  QA635_22400: extracellular solute-binding protein [K02035]
  QA635_26785: ABC transporter substrate-binding protein [K02035]
  QA635_29135: ABC transporter substrate-binding protein [K02035]
  QA635_29180: ABC transporter substrate-binding protein [K02035]
  QA635_29525: ABC transporter substrate-binding protein [K02035]
  QA635_29820: ABC transporter substrate-binding protein [K02035]
  QA635_29970: ABC transporter substrate-binding protein [K02035]
  QA635_34205: ABC transporter substrate-binding protein [K02035]
  QA635_39765: ABC transporter substrate-binding protein [K02035]
  QA635_39770: ABC transporter substrate-binding protein [K02035]
  QA635_02615: ABC transporter permease [K02033]
  QA635_03185: ABC transporter permease [K02033]
  QA635_04690: ABC transporter permease [K02033]
  QA635_11270: ABC transporter permease [K02033]
  QA635_14380: ABC transporter permease [K02033]
  QA635_17470: ABC transporter permease [K02033]
  QA635_29140: ABC transporter permease [K02033]
  QA635_29185: ABC transporter permease [K02033]
  QA635_29520: ABC transporter permease [K02033]
  QA635_29815: ABC transporter permease [K02033]
  QA635_29975: ABC transporter permease [K02033]
  QA635_34200: ABC transporter permease [K02033]
  QA635_39760: ABC transporter permease [K02033]
  QA635_02620: ABC transporter permease [K02034]
  QA635_03180: ABC transporter permease [K02034]
  QA635_04695: ABC transporter permease [K02034]
  QA635_11265: ABC transporter permease [K02034]
  QA635_14385: ABC transporter permease [K02034]
  QA635_17465: ABC transporter permease [K02034]
  QA635_29145: ABC transporter permease [K02034]
  QA635_29190: ABC transporter permease [K02034]
  QA635_29515: ABC transporter permease [K02034]
  QA635_29810: ABC transporter permease [K02034]
  QA635_29980: ABC transporter permease [K02034]
  QA635_34195: ABC transporter permease [K02034]
  QA635_39755: ABC transporter permease [K02034]
  QA635_02625: ABC transporter ATP-binding protein [K02031]
  QA635_03175: ABC transporter ATP-binding protein [K02031]
  QA635_04700: ABC transporter ATP-binding protein [K02031]
  QA635_11260: ABC transporter ATP-binding protein [K02031]
  QA635_14390: ABC transporter ATP-binding protein [K02031]
  QA635_17460: ABC transporter ATP-binding protein [K02031]
  QA635_29150: ABC transporter ATP-binding protein [K02031]
  QA635_29170: ABC transporter ATP-binding protein [K02031]
  QA635_29510: ABC transporter ATP-binding protein [K02031]
  QA635_29830: ABC transporter ATP-binding protein [K02031]
  QA635_29985: ABC transporter ATP-binding protein [K02031]
  QA635_34190: ABC transporter ATP-binding protein [K02031]
  QA635_39735: ABC transporter ATP-binding protein [K02031]
  QA635_03170: dipeptide ABC transporter ATP-binding protein [K02032]
  QA635_11255: dipeptide ABC transporter ATP-binding protein [K02032]
  QA635_29155: ABC transporter ATP-binding protein [K02032]
  QA635_29175: dipeptide ABC transporter ATP-binding protein [K02032]
  QA635_29505: ATP-binding cassette domain-containing protein [K02032]
  QA635_29825: ATP-binding cassette domain-containing protein [K02032]
  QA635_39750: ATP-binding cassette domain-containing protein [K02032]
  QA635_12315: tagatose 1,6-diphosphate aldolase [K01635; EC 4.1.2.40]
  yidC (QA635_03645): membrane protein insertase YidC [K03217]
  secE (QA635_18695): preprotein translocase subunit SecE [K03073]
  secG (QA635_21365): preprotein translocase subunit SecG [K03075]
  secY (QA635_18895): preprotein translocase subunit SecY [K03076]
  yajC (QA635_22895): preprotein translocase subunit YajC [K03210]
  secA (QA635_40705): preprotein translocase subunit SecA [K03070; EC 7.4.2.8]
  ftsY (QA635_02060): signal recognition particle-docking protein FtsY [K03110]
  secB (QA635_01050): protein-export chaperone SecB [K03071]
  ffh (QA635_02020): signal recognition particle protein [K03106; EC 3.6.5.4]
  QA635_19675: alkaline phosphatase family protein [K01114; EC 3.1.4.3]

This pathway is Quorum sensing - Bradyrhizobium brasilense 5G1B.
KEGG pathway baut02024
Class: Cellular Processes > Cellular community - prokaryotes
